Nitrogen cycle - Rhodococcus indonesiensis
KEGG pathway rio01310
Organism: Rhodococcus indonesiensis (Prokaryotes > Bacteria > Actinomycetota > Rhodococcus)
The steps and any description are KEGG's general ones. This genome's genes are matched to them by orthology.
Only part of this genome's gene assignments is listed here.
Class: Pathway map

This map is essentially the same as map00910 Nitrogen metabolism, but an emphasis here is how chemical compounds are transformed as a biogeochemical cycle and how different microorganisms are involved in specific transformation processes represented by KEGG module M numbers. They include: nitrogen fixation of converting atmospheric nitrogen to ammonia by diazotrophs, such as Rhizobium and Klebsiella, nitrification or oxidation of ammonia to nitrite and nitrate by denitrifying bacteria, such as Nitrosospira, denitrification or reduction of nitrate ultimately to molecular nitrogen by denitrifying bacteria, such as Pseudomonas, dissimilatory nitrate reduction from nitrate to ammonia by many bacteria including Enterobacteria, and annamox or anaerobic ammonium oxidation for conversion of nitrite and ammonium ion directly to molecular nitrogen by certain Planctomycetota. In the nitrogen cycle, eukaryotes are involved only in the energy-consuming assimilatory nitrate reduction. More details of organism groups responsible for each transformation step can be viewed from Taxonomy mapping.

Dissimilatory nitrate reduction, nitrate => ammonia (module M00530, complete in this genome):
1) Nitrate => Nitrite. Nitrite + Acceptor + H2O <=> Nitrate + Reduced acceptor (R00798, EC 1.7.99.-). Catalysed by nitrate reductase gamma subunit: narI (ACM26Y_10765). Alternatively: Nitrate + Hydroquinone <=> Nitrite + Quinone + H2O (R09497, EC 1.7.5.1). Catalysed by nitrate reductase gamma subunit: narI.
2) Nitrite => Ammonia. Reaction R00787 or R05712.

Modules complete in this genome:
- Dissimilatory nitrate reduction, nitrate => ammonia (M00530)
